AUG25_reduced_model_CF_WT_P4_Bio142 (LewisLabUCSD/iCHO3K): C5-BRANCHED DIBASIC ACID METABOLISM
Organism: an organism or community that the file does not name
6 reactions and 4 genes.

reaction | equation | compartment | EC | gene rule | PMID
Itaconate--CoA ligase (GDP-forming), mitochondrial | CoA + gtp c10h12n5o14p3 + itaconate c5h4o4 <=> phosphate + gdp c10h12n5o11p2 + itaconyl coa c26h35n7o19p3s | mitochondrion | 6.2.1.4 | Suclg1 and Suclg2 | -
L-Citramalyl-CoA hydro-lyase, mitochondrial | h2o + itaconyl coa c26h35n7o19p3s <=> (3s)-citramalyl-coa(5-); 2-hydroxy-2-methyl-butanedioyl - coa | mitochondrion | 4.2.1.56 | Clybl | -
L-Citramalyl-CoA pyruvate-lyase | (3s)-citramalyl-coa(5-); 2-hydroxy-2-methyl-butanedioyl - coa => pyruvate + acetyl-coa | mitochondrion | 4.1.3.25 | Clybl | -
Itaconate--CoA ligase (ADP-forming), mitochondrial | CoA + atp c10h12n5o13p3 + itaconate c5h4o4 <=> adp c10h12n5o10p2 + phosphate + itaconyl coa c26h35n7o19p3s | mitochondrion | 6.2.1.5 | Suclg1 and Sucla2 | -
mesaconate--CoA ligase (ADP-forming), mitochondrial | CoA + atp c10h12n5o13p3 + mesaconate;(e)-2-methyl-2-butenedioic acid <=> adp c10h12n5o10p2 + phosphate + mesaconyl-coa | mitochondrion | - | Suclg1 and Sucla2 | -
mesaconate--CoA ligase (GDP-forming) | CoA + gtp c10h12n5o14p3 + mesaconate;(e)-2-methyl-2-butenedioic acid <=> phosphate + gdp c10h12n5o11p2 + mesaconyl-coa | mitochondrion | - | Suclg1 and Suclg2 | -